One subsystem of ModelinRefCondition_g3p (SystemsBioinformatics/cbmpy), a genome-scale metabolic model of an organism or community that the file does not name: 17 reactions.
The model file names no subsystems; reactions are grouped by the subsystem or pathway that their identifiers have in BiGG, VMH, KEGG or MetaCyc, so a group may be only a fragment of its pathway.

1. CTP synthase (glutamine), EC 6.3.4.2
   ATP + H2O + L-Glutamine + UTP -> ADP + 2 H+ + Phosphate + L-Glutamate + CTP  (cytosol)

2. aspartate carbamoyltransferase, EC 2.1.3.2
   L-Aspartate + Carbamoyl phosphate -> H+ + Phosphate + N-Carbamoyl-L-aspartate  (cytosol)

3. dihydroorotase, EC 3.5.2.3
   H2O + (S)-Dihydroorotate <-> H+ + N-Carbamoyl-L-aspartate  (cytosol)

4. adenylosuccinate lyase, EC 4.3.2.2
   (S)-2-[5-Amino-1-(5-phospho-D-ribosyl)imidazole-4-carboxamido]succinate <-> 5-Amino-1-(5-Phospho-D-ribosyl)imidazole-4-carboxamide + Fumarate  (cytosol)

5. phosphoribosylaminoimidazolecarboxamide formyltransferase, EC 2.1.2.3
   5-Amino-1-(5-Phospho-D-ribosyl)imidazole-4-carboxamide + 10-Formyltetrahydrofolate <-> 5-Formamido-1-(5-phospho-D-ribosyl)imidazole-4-carboxamide + 5,6,7,8-Tetrahydrofolate  (cytosol)

6. IMP cyclohydrolase, EC 2.1.2.3, 3.5.4.10
   H2O + IMP <-> 5-Formamido-1-(5-phospho-D-ribosyl)imidazole-4-carboxamide  (cytosol)

7. phosphoribosylglycinamide formyltransferase, EC 2.1.2.2
   10-Formyltetrahydrofolate + N1-(5-Phospho-D-ribosyl)glycinamide <-> H+ + 5,6,7,8-Tetrahydrofolate + N2-Formyl-N1-(5-phospho-D-ribosyl)glycinamide  (cytosol)

8. phosphoribosylformylglycinamidine synthase, EC 6.3.5.3
   ATP + H2O + L-Glutamine + N2-Formyl-N1-(5-phospho-D-ribosyl)glycinamide -> ADP + H+ + Phosphate + L-Glutamate + 2-(Formamido)-N1-(5-phospho-D-ribosyl)acetamidine  (cytosol)

9. phosphoribosylaminoimidazole synthase, EC 6.3.3.1
   ATP + 2-(Formamido)-N1-(5-phospho-D-ribosyl)acetamidine -> ADP + 2 H+ + Phosphate + 5-amino-1-(5-phospho-D-ribosyl)imidazole  (cytosol)

10. adenylsuccinate lyase, EC 4.3.2.2
   N6-(1,2-Dicarboxyethyl)-AMP <-> AMP + Fumarate  (cytosol)

11. IMP dehydrogenase, EC 1.1.1.205
   Nicotinamide adenine dinucleotide + H2O + IMP -> H+ + Nicotinamide adenine dinucleotide - reduced + Xanthosine 5'-phosphate  (cytosol)

12. GMP synthase, EC 6.3.5.2
   ATP + Ammonium + Xanthosine 5'-phosphate -> 2 H+ + Diphosphate + AMP + GMP  (cytosol)

13. GMP synthase, EC 6.3.5.2
   ATP + H2O + L-Glutamine + Xanthosine 5'-phosphate -> 2 H+ + Diphosphate + L-Glutamate + AMP + GMP  (cytosol)

14. adenylosuccinate synthase, EC 6.3.4.4
   GTP + L-Aspartate + IMP -> 2 H+ + Phosphate + N6-(1,2-Dicarboxyethyl)-AMP + GDP  (cytosol)

15. orotidine-5'-phosphate decarboxylase, EC 4.1.1.23
   H+ + Orotidine 5'-phosphate -> CO2 + UMP  (cytosol)

16. orotate phosphoribosyltransferase, EC 2.4.2.10
   Diphosphate + Orotidine 5'-phosphate <-> 5-Phospho-alpha-D-ribose 1-diphosphate + Orotate  (cytosol)

17. glutamine phosphoribosyldiphosphate amidotransferase, EC 2.4.2.14
   H2O + L-Glutamine + 5-Phospho-alpha-D-ribose 1-diphosphate -> Diphosphate + L-Glutamate + 5-Phospho-beta-D-ribosylamine  (cytosol)

Subsystem: Purine and Pyrimidine Biosynthesis